Glycosphingolipid biosynthesis-lacto and neolacto series in Homo sapiens
Subsystem of ecModel (SysBioChalmers/EnzymeConstrained_humanModels), a genome-scale metabolic model of Homo sapiens. It holds 103 reactions and 25 genes.

1. (No1) (HMR_0859No1)
   LacCer pool [cytosol] + UDP-N-acetylglucosamine [cytosol] + 0.00029869 prot_Q9BYG0 [extracellular] → H+ [cytosol] + lc3Cer [cytosol] + UDP [cytosol]
   Genes: B3GNT5

2. (arm) (arm_HMR_0860)
   lc3Cer + UDP-galactose → pmet_HMR_0860  (cytosol)
   Genes: B3GALT2 or B3GALT1 or B3GALT5

3. (No1) (HMR_0860No1)
   5.4616e-08 prot_O43825 [extracellular] + pmet_HMR_0860 [cytosol] → H+ [cytosol] + lc4Cer [cytosol] + UDP [cytosol]
   Genes: B3GALT2

4. (arm) (arm_HMR_0864)
   GDP-L-fucose + lc4Cer → pmet_HMR_0864  (cytosol)
   Genes: FUT1 or FUT2

5. (No1) (HMR_0864No1)
   2.6558e-08 prot_P19526 [extracellular] + pmet_HMR_0864 [cytosol] → GDP [cytosol] + H+ [cytosol] + IV2Fuc-Lc4Cer [cytosol]
   Genes: FUT1

6. HMR 0867 (HMR_0867), EC 2.4.1.40
   IV2Fuc-Lc4Cer + UDP-N-acetyl-D-galactosamine → H+ + type I A glycolipid + UDP  (cytosol)
   Genes: ABO or ENSG00000281879

7. (arm) (arm_HMR_0870)
   GDP-L-fucose + type I A glycolipid → pmet_HMR_0870  (cytosol)
   Genes: FUT5 or FUT6 or FUT3

8. (No1) (HMR_0870No1)
   pmet_HMR_0870 [cytosol] + 3.4636e-05 prot_Q11128 [extracellular] → fucacgalfucgalacglcgalgluside heparan sulfate [cytosol] + GDP [cytosol] + H+ [cytosol]
   Genes: FUT5

9. (No2) (HMR_0870No2)
   pmet_HMR_0870 [cytosol] + 3.4636e-05 prot_P51993 [extracellular] → fucacgalfucgalacglcgalgluside heparan sulfate [cytosol] + GDP [cytosol] + H+ [cytosol]
   Genes: FUT6

10. (No3) (HMR_0870No3)
   pmet_HMR_0870 [cytosol] + 3.4636e-05 prot_P21217 [extracellular] → fucacgalfucgalacglcgalgluside heparan sulfate [cytosol] + GDP [cytosol] + H+ [cytosol]
   Genes: FUT3

11. (No2) (HMR_0864No2)
   0.039683 prot_Q10981 [extracellular] + pmet_HMR_0864 [cytosol] → GDP [cytosol] + H+ [cytosol] + IV2Fuc-Lc4Cer [cytosol]
   Genes: FUT2

12. (No1) (HMR_0865No1)
   lc4Cer [cytosol] + UDP-galactose [cytosol] + 5.4616e-08 prot_Q8N5D6 [extracellular] → G00038 [cytosol] + UDP [cytosol]
   Genes: GBGT1

13. (arm) (arm_HMR_0866)
   G00038 + GDP-L-fucose → pmet_HMR_0866  (cytosol)
   Genes: FUT1 or FUT2

14. (No1) (HMR_0866No1)
   2.6558e-08 prot_P19526 [extracellular] + pmet_HMR_0866 [cytosol] → GDP [cytosol] + type I B glycolipid [cytosol]
   Genes: FUT1

15. (reversible) (arm) (arm_HMR_0873_REV)
   GDP-L-fucose + type I B glycolipid → pmet_HMR_0873_REV  (cytosol)
   Genes: FUT5 or FUT6 or FUT3

16. (reversible) (No1) (HMR_0873_REVNo1)
   3.4636e-05 prot_Q11128 [extracellular] + pmet_HMR_0873_REV [cytosol] → G00040 [cytosol] + GDP [cytosol] + H+ [cytosol]
   Genes: FUT5

17. (arm) (arm_HMR_0873)
   G00040 + GDP + H+ → pmet_HMR_0873  (cytosol)
   Genes: FUT5 or FUT6 or FUT3

18. (No1) (HMR_0873No1)
   3.4636e-05 prot_Q11128 [extracellular] + pmet_HMR_0873 [cytosol] → GDP-L-fucose [cytosol] + type I B glycolipid [cytosol]
   Genes: FUT5

19. (arm) (arm_HMR_0878)
   GDP-L-fucose + sialyl-3-paragloboside → pmet_HMR_0878  (cytosol)
   Genes: FUT9 or FUT7 or FUT4

20. (No1) (HMR_0878No1)
   0.039683 prot_Q9Y231 [extracellular] + pmet_HMR_0878 [cytosol] → GDP [cytosol] + H+ [cytosol] + IV3NeuAc,III3Fuc-nLc4Cer [cytosol]
   Genes: FUT9

21. (No2) (HMR_0878No2)
   0.039683 prot_Q11130 [extracellular] + pmet_HMR_0878 [cytosol] → GDP [cytosol] + H+ [cytosol] + IV3NeuAc,III3Fuc-nLc4Cer [cytosol]
   Genes: FUT7

22. (No3) (HMR_0878No3)
   0.039683 prot_P22083 [extracellular] + pmet_HMR_0878 [cytosol] → GDP [cytosol] + H+ [cytosol] + IV3NeuAc,III3Fuc-nLc4Cer [cytosol]
   Genes: FUT4

23. (arm) (arm_HMR_0883)
   GDP-L-fucose + paragloboside → pmet_HMR_0883  (cytosol)
   Genes: FUT1 or FUT2

24. (No1) (HMR_0883No1)
   2.6558e-08 prot_P19526 [extracellular] + pmet_HMR_0883 [cytosol] → GDP [cytosol] + IV2Fuc-nLc4Cer [cytosol]
   Genes: FUT1

25. (No2) (HMR_0883No2)
   0.039683 prot_Q10981 [extracellular] + pmet_HMR_0883 [cytosol] → GDP [cytosol] + IV2Fuc-nLc4Cer [cytosol]
   Genes: FUT2

26. (arm) (arm_HMR_0893)
   GDP-L-fucose + nLc8Cer → pmet_HMR_0893  (cytosol)
   Genes: FUT5 or FUT6 or FUT3 or FUT9 or FUT4

27. (No1) (HMR_0893No1)
   3.4636e-05 prot_Q11128 [extracellular] + pmet_HMR_0893 [cytosol] → G00084 [cytosol] + GDP [cytosol]
   Genes: FUT5

28. (arm) (arm_HMR_0894)
   G00084 + GDP-L-fucose → pmet_HMR_0894  (cytosol)
   Genes: FUT5 or FUT6 or FUT3 or FUT9 or FUT4

29. (No1) (HMR_0894No1)
   3.4636e-05 prot_Q11128 [extracellular] + pmet_HMR_0894 [cytosol] → G00085 [cytosol] + GDP [cytosol]
   Genes: FUT5

30. (arm) (arm_HMR_0895)
   G00085 + GDP-L-fucose → pmet_HMR_0895  (cytosol)
   Genes: FUT5 or FUT6 or FUT3 or FUT9 or FUT4

31. (No1) (HMR_0895No1)
   3.4636e-05 prot_Q11128 [extracellular] + pmet_HMR_0895 [cytosol] → G00086 [cytosol] + GDP [cytosol]
   Genes: FUT5

32. (No2) (HMR_0895No2)
   3.4636e-05 prot_P51993 [extracellular] + pmet_HMR_0895 [cytosol] → G00086 [cytosol] + GDP [cytosol]
   Genes: FUT6

33. (No3) (HMR_0895No3)
   3.4636e-05 prot_P21217 [extracellular] + pmet_HMR_0895 [cytosol] → G00086 [cytosol] + GDP [cytosol]
   Genes: FUT3

34. (No4) (HMR_0895No4)
   0.039683 prot_Q9Y231 [extracellular] + pmet_HMR_0895 [cytosol] → G00086 [cytosol] + GDP [cytosol]
   Genes: FUT9

35. (No5) (HMR_0895No5)
   0.039683 prot_P22083 [extracellular] + pmet_HMR_0895 [cytosol] → G00086 [cytosol] + GDP [cytosol]
   Genes: FUT4

36. (No2) (HMR_0894No2)
   3.4636e-05 prot_P51993 [extracellular] + pmet_HMR_0894 [cytosol] → G00085 [cytosol] + GDP [cytosol]
   Genes: FUT6

37. (No3) (HMR_0894No3)
   3.4636e-05 prot_P21217 [extracellular] + pmet_HMR_0894 [cytosol] → G00085 [cytosol] + GDP [cytosol]
   Genes: FUT3

38. (No4) (HMR_0894No4)
   0.039683 prot_Q9Y231 [extracellular] + pmet_HMR_0894 [cytosol] → G00085 [cytosol] + GDP [cytosol]
   Genes: FUT9

39. (No5) (HMR_0894No5)
   0.039683 prot_P22083 [extracellular] + pmet_HMR_0894 [cytosol] → G00085 [cytosol] + GDP [cytosol]
   Genes: FUT4

40. (No2) (HMR_0893No2)
   3.4636e-05 prot_P51993 [extracellular] + pmet_HMR_0893 [cytosol] → G00084 [cytosol] + GDP [cytosol]
   Genes: FUT6

41. (No3) (HMR_0893No3)
   3.4636e-05 prot_P21217 [extracellular] + pmet_HMR_0893 [cytosol] → G00084 [cytosol] + GDP [cytosol]
   Genes: FUT3

42. (No4) (HMR_0893No4)
   0.039683 prot_Q9Y231 [extracellular] + pmet_HMR_0893 [cytosol] → G00084 [cytosol] + GDP [cytosol]
   Genes: FUT9

43. (No5) (HMR_0893No5)
   0.039683 prot_P22083 [extracellular] + pmet_HMR_0893 [cytosol] → G00084 [cytosol] + GDP [cytosol]
   Genes: FUT4

44. (arm) (arm_HMR_0898)
   GDP-L-fucose + nLc6Cer → pmet_HMR_0898  (cytosol)
   Genes: FUT1 or FUT2

45. (No1) (HMR_0898No1)
   2.6558e-08 prot_P19526 [extracellular] + pmet_HMR_0898 [cytosol] → GDP [cytosol] + H+ [cytosol] + VI2Fuc-nLc6 [cytosol]
   Genes: FUT1

46. (arm) (arm_HMR_0899)
   GDP-L-fucose + VI2Fuc-nLc6 → pmet_HMR_0899  (cytosol)
   Genes: FUT5 or FUT6 or FUT3 or FUT9 or FUT4

47. (No1) (HMR_0899No1)
   3.4636e-05 prot_Q11128 [extracellular] + pmet_HMR_0899 [cytosol] → G00081 [cytosol] + GDP [cytosol]
   Genes: FUT5

48. (arm) (arm_HMR_0900)
   G00081 + GDP-L-fucose → pmet_HMR_0900  (cytosol)
   Genes: FUT5 or FUT6 or FUT3 or FUT9 or FUT4

49. (No1) (HMR_0900No1)
   3.4636e-05 prot_Q11128 [extracellular] + pmet_HMR_0900 [cytosol] → G00082 [cytosol] + GDP [cytosol]
   Genes: FUT5

50. (No2) (HMR_0900No2)
   3.4636e-05 prot_P51993 [extracellular] + pmet_HMR_0900 [cytosol] → G00082 [cytosol] + GDP [cytosol]
   Genes: FUT6

51. (No3) (HMR_0900No3)
   3.4636e-05 prot_P21217 [extracellular] + pmet_HMR_0900 [cytosol] → G00082 [cytosol] + GDP [cytosol]
   Genes: FUT3

52. (No4) (HMR_0900No4)
   0.039683 prot_Q9Y231 [extracellular] + pmet_HMR_0900 [cytosol] → G00082 [cytosol] + GDP [cytosol]
   Genes: FUT9

53. (No5) (HMR_0900No5)
   0.039683 prot_P22083 [extracellular] + pmet_HMR_0900 [cytosol] → G00082 [cytosol] + GDP [cytosol]
   Genes: FUT4

54. (No2) (HMR_0899No2)
   3.4636e-05 prot_P51993 [extracellular] + pmet_HMR_0899 [cytosol] → G00081 [cytosol] + GDP [cytosol]
   Genes: FUT6

55. (No3) (HMR_0899No3)
   3.4636e-05 prot_P21217 [extracellular] + pmet_HMR_0899 [cytosol] → G00081 [cytosol] + GDP [cytosol]
   Genes: FUT3

56. (No4) (HMR_0899No4)
   0.039683 prot_Q9Y231 [extracellular] + pmet_HMR_0899 [cytosol] → G00081 [cytosol] + GDP [cytosol]
   Genes: FUT9

57. (No5) (HMR_0899No5)
   0.039683 prot_P22083 [extracellular] + pmet_HMR_0899 [cytosol] → G00081 [cytosol] + GDP [cytosol]
   Genes: FUT4

58. (No2) (HMR_0898No2)
   0.039683 prot_Q10981 [extracellular] + pmet_HMR_0898 [cytosol] → GDP [cytosol] + H+ [cytosol] + VI2Fuc-nLc6 [cytosol]
   Genes: FUT2

59. (arm) (arm_HMR_0908)
   GDP-L-fucose + iso-nLc8Cer → pmet_HMR_0908  (cytosol)
   Genes: FUT1 or FUT2

60. (No1) (HMR_0908No1)
   2.6558e-08 prot_P19526 [extracellular] + pmet_HMR_0908 [cytosol] → GDP [cytosol] + monofucosyllactoisooctaosylceramide [cytosol]
   Genes: FUT1

61. (arm) (arm_HMR_0909)
   GDP-L-fucose + monofucosyllactoisooctaosylceramide → pmet_HMR_0909  (cytosol)
   Genes: FUT1 or FUT2

62. (No1) (HMR_0909No1)
   2.6558e-08 prot_P19526 [extracellular] + pmet_HMR_0909 [cytosol] → G00079 [cytosol] + GDP [cytosol]
   Genes: FUT1

63. (No2) (HMR_0909No2)
   0.039683 prot_Q10981 [extracellular] + pmet_HMR_0909 [cytosol] → G00079 [cytosol] + GDP [cytosol]
   Genes: FUT2

64. (No2) (HMR_0908No2)
   0.039683 prot_Q10981 [extracellular] + pmet_HMR_0908 [cytosol] → GDP [cytosol] + monofucosyllactoisooctaosylceramide [cytosol]
   Genes: FUT2

65. (arm) (arm_HMR_0911)
   GDP-L-fucose + nLc6Cer → pmet_HMR_0911  (cytosol)
   Genes: FUT5 or FUT6 or FUT3 or FUT9 or FUT4

66. (No1) (HMR_0911No1)
   3.4636e-05 prot_Q11128 [extracellular] + pmet_HMR_0911 [cytosol] → GDP [cytosol] + H+ [cytosol] + III3Fuc-nLc6Cer [cytosol]
   Genes: FUT5

67. (No2) (HMR_0911No2)
   3.4636e-05 prot_P51993 [extracellular] + pmet_HMR_0911 [cytosol] → GDP [cytosol] + H+ [cytosol] + III3Fuc-nLc6Cer [cytosol]
   Genes: FUT6

68. (No3) (HMR_0911No3)
   3.4636e-05 prot_P21217 [extracellular] + pmet_HMR_0911 [cytosol] → GDP [cytosol] + H+ [cytosol] + III3Fuc-nLc6Cer [cytosol]
   Genes: FUT3

69. (No4) (HMR_0911No4)
   0.039683 prot_Q9Y231 [extracellular] + pmet_HMR_0911 [cytosol] → GDP [cytosol] + H+ [cytosol] + III3Fuc-nLc6Cer [cytosol]
   Genes: FUT9

70. (No5) (HMR_0911No5)
   0.039683 prot_P22083 [extracellular] + pmet_HMR_0911 [cytosol] → GDP [cytosol] + H+ [cytosol] + III3Fuc-nLc6Cer [cytosol]
   Genes: FUT4

71. (No2) (HMR_0873No2)
   3.4636e-05 prot_P51993 [extracellular] + pmet_HMR_0873 [cytosol] → GDP-L-fucose [cytosol] + type I B glycolipid [cytosol]
   Genes: FUT6

72. (No3) (HMR_0873No3)
   3.4636e-05 prot_P21217 [extracellular] + pmet_HMR_0873 [cytosol] → GDP-L-fucose [cytosol] + type I B glycolipid [cytosol]
   Genes: FUT3

73. (reversible) (No2) (HMR_0873_REVNo2)
   3.4636e-05 prot_P51993 [extracellular] + pmet_HMR_0873_REV [cytosol] → G00040 [cytosol] + GDP [cytosol] + H+ [cytosol]
   Genes: FUT6

74. (reversible) (No3) (HMR_0873_REVNo3)
   3.4636e-05 prot_P21217 [extracellular] + pmet_HMR_0873_REV [cytosol] → G00040 [cytosol] + GDP [cytosol] + H+ [cytosol]
   Genes: FUT3

75. (No2) (HMR_0866No2)
   0.039683 prot_Q10981 [extracellular] + pmet_HMR_0866 [cytosol] → GDP [cytosol] + type I B glycolipid [cytosol]
   Genes: FUT2

76. (No2) (HMR_0860No2)
   5.4616e-08 prot_Q9Y5Z6 [extracellular] + pmet_HMR_0860 [cytosol] → H+ [cytosol] + lc4Cer [cytosol] + UDP [cytosol]
   Genes: B3GALT1

77. (No3) (HMR_0860No3)
   5.4616e-08 prot_Q9Y2C3 [extracellular] + pmet_HMR_0860 [cytosol] → H+ [cytosol] + lc4Cer [cytosol] + UDP [cytosol]
   Genes: B3GALT5

78. (arm) (arm_HMR_0875)
   lc3Cer + UDP-galactose → pmet_HMR_0875  (cytosol)
   Genes: B4GALT1 or B4GALT2 or B4GALT4 or B4GALT3

79. (No1) (HMR_0875No1)
   5.4616e-08 prot_P15291 [extracellular] + pmet_HMR_0875 [cytosol] → H+ [cytosol] + paragloboside [cytosol] + UDP [cytosol]
   Genes: B4GALT1

80. (No1) (HMR_0876No1)
   CMP-N-acetylneuraminate [cytosol] + paragloboside [cytosol] + 0.00047081 prot_Q9Y274 [extracellular] → CMP [cytosol] + H+ [cytosol] + sialyl-3-paragloboside [cytosol]
   Genes: ST3GAL6

81. (arm) (arm_HMR_0889)
   paragloboside + UDP-N-acetylglucosamine → pmet_HMR_0889  (cytosol)
   Genes: B3GNT2 or B4GAT1 or B3GNT4 or B3GNT3

82. (No1) (HMR_0889No1)
   0.0015694 prot_Q9NY97 [extracellular] + pmet_HMR_0889 [cytosol] → H+ [cytosol] + nLc5Cer [cytosol] + UDP [cytosol]
   Genes: B3GNT2

83. (arm) (arm_HMR_0890)
   nLc5Cer + UDP-galactose → pmet_HMR_0890  (cytosol)
   Genes: B4GALT1 or B4GALT2 or B4GALT4 or B4GALT3

84. (No1) (HMR_0890No1)
   5.4616e-08 prot_P15291 [extracellular] + pmet_HMR_0890 [cytosol] → H+ [cytosol] + nLc6Cer [cytosol] + UDP [cytosol]
   Genes: B4GALT1

85. (arm) (arm_HMR_0891)
   nLc6Cer + UDP-N-acetylglucosamine → pmet_HMR_0891  (cytosol)
   Genes: B3GNT2 or B4GAT1 or B3GNT4 or B3GNT3

86. (No1) (HMR_0891No1)
   0.0015694 prot_Q9NY97 [extracellular] + pmet_HMR_0891 [cytosol] → H+ [cytosol] + nLc7Cer [cytosol] + UDP [cytosol]
   Genes: B3GNT2

87. (No1) (HMR_0892No1)
   nLc7Cer [cytosol] + UDP-galactose [cytosol] + 0.0015694 prot_Q9Y2A9 [extracellular] → H+ [cytosol] + nLc8Cer [cytosol] + UDP [cytosol]
   Genes: B3GNT3

88. (No2) (HMR_0891No2)
   0.00029869 prot_O43505 [extracellular] + pmet_HMR_0891 [cytosol] → H+ [cytosol] + nLc7Cer [cytosol] + UDP [cytosol]
   Genes: B4GAT1

89. (No3) (HMR_0891No3)
   0.0015694 prot_Q9C0J1 [extracellular] + pmet_HMR_0891 [cytosol] → H+ [cytosol] + nLc7Cer [cytosol] + UDP [cytosol]
   Genes: B3GNT4

90. (No4) (HMR_0891No4)
   0.0015694 prot_Q9Y2A9 [extracellular] + pmet_HMR_0891 [cytosol] → H+ [cytosol] + nLc7Cer [cytosol] + UDP [cytosol]
   Genes: B3GNT3

91. (No1) (HMR_0906No1)
   nLc6Cer [cytosol] + UDP-N-acetylglucosamine [cytosol] + 0.003781 prot_Q8N0V5 [extracellular] → G00077 [cytosol] + H+ [cytosol] + UDP [cytosol]
   Genes: GCNT2

92. (No1) (HMR_0910No1)
   CMP-N-acetylneuraminate [cytosol] + nLc6Cer [cytosol] + 0.00047081 prot_Q9Y274 [extracellular] → CMP [cytosol] + H+ [cytosol] + VI3NeuAc-nLc6Cer [cytosol]
   Genes: ST3GAL6

93. (No2) (HMR_0890No2)
   5.4616e-08 prot_O60909 [extracellular] + pmet_HMR_0890 [cytosol] → H+ [cytosol] + nLc6Cer [cytosol] + UDP [cytosol]
   Genes: B4GALT2

94. (No3) (HMR_0890No3)
   7.716e-05 prot_O60513 [extracellular] + pmet_HMR_0890 [cytosol] → H+ [cytosol] + nLc6Cer [cytosol] + UDP [cytosol]
   Genes: B4GALT4

95. (No4) (HMR_0890No4)
   5.4616e-08 prot_O60512 [extracellular] + pmet_HMR_0890 [cytosol] → H+ [cytosol] + nLc6Cer [cytosol] + UDP [cytosol]
   Genes: B4GALT3

96. (No2) (HMR_0889No2)
   pmet_HMR_0889 [cytosol] + 0.00029869 prot_O43505 [extracellular] → H+ [cytosol] + nLc5Cer [cytosol] + UDP [cytosol]
   Genes: B4GAT1

97. (No3) (HMR_0889No3)
   0.0015694 prot_Q9C0J1 [extracellular] + pmet_HMR_0889 [cytosol] → H+ [cytosol] + nLc5Cer [cytosol] + UDP [cytosol]
   Genes: B3GNT4

98. (No4) (HMR_0889No4)
   0.0015694 prot_Q9Y2A9 [extracellular] + pmet_HMR_0889 [cytosol] → H+ [cytosol] + nLc5Cer [cytosol] + UDP [cytosol]
   Genes: B3GNT3

99. (No2) (HMR_0875No2)
   5.4616e-08 prot_O60909 [extracellular] + pmet_HMR_0875 [cytosol] → H+ [cytosol] + paragloboside [cytosol] + UDP [cytosol]
   Genes: B4GALT2

100. (No3) (HMR_0875No3)
   7.716e-05 prot_O60513 [extracellular] + pmet_HMR_0875 [cytosol] → H+ [cytosol] + paragloboside [cytosol] + UDP [cytosol]
   Genes: B4GALT4

101. (No4) (HMR_0875No4)
   5.4616e-08 prot_O60512 [extracellular] + pmet_HMR_0875 [cytosol] → H+ [cytosol] + paragloboside [cytosol] + UDP [cytosol]
   Genes: B4GALT3

102. UDP-Alpha-D-Galactose:Sphingosine 1-Beta-Galactosyltransferase (HMR_0912), EC 2.4.1.23
   sphingosine + UDP-galactose → H+ + psychosine + UDP  (cytosol)

103. (reversible) (HMR_0912_REV), EC 2.4.1.23
   H+ + psychosine + UDP → sphingosine + UDP-galactose  (cytosol)

Genes: ABO, ENSG00000281879, B3GNT5, B3GALT2, B3GALT1, B3GALT5, FUT1, FUT2, GBGT1, FUT5, FUT6, FUT3, B4GALT1, B4GALT2, B4GALT4, B4GALT3, ST3GAL6, FUT9, FUT7, FUT4, B3GNT2, B4GAT1, B3GNT4, B3GNT3, GCNT2